One subsystem of HB (cumbof/muODE), a genome-scale metabolic model of an organism or community that the file does not name: 17 reactions and 5 genes.

1. Succinyl-CoA:L-homoserine O-succinyltransferase, EC 2.3.1.46
   Succinyl-CoA + L-Homoserine → CoA + O-Succinyl-L-homoserine  (cytosol)
   Genes: DS996841_1_544

2. O-Succinyl-L-homoserine succinate-lyase (adding cysteine), EC 2.5.1.48
   H+ + Cystathionine + Succinate ⇌ L-Cysteine + O-Succinyl-L-homoserine  (cytosol)
   Genes: DS996841_1_542 or DS996851_1_88

3. L-Cysteine hydrogen-sulfide-lyase (deaminating; pyruvate-forming), EC 4.4.1.1, 4.4.1.28
   H2O + L-Cysteine → H+ + NH3 + Pyruvate + H2S  (cytosol)
   Genes: DS996841_1_542 or DS996843_1_102 or DS996843_1_127 or DS996851_1_88

4. L-Cystine L-Cysteine-lyase (deaminating), EC 4.4.1.1, 4.4.1.28
   H2O + L-Cystine ⇌ NH3 + Pyruvate + Thiocysteine  (cytosol)
   Genes: DS996841_1_542 or DS996843_1_102 or DS996843_1_127 or DS996851_1_88

5. O4-succinyl-L-homoserine:hydrogen sulfide S-(3-amino-3-carboxypropyl)transferase, EC 2.5.1.48
   H2S + O-Succinyl-L-homoserine ⇌ Homocysteine + Succinate  (cytosol)
   Genes: DS996841_1_542 or DS996851_1_88

6. O4-succinyl-L-homoserine:L-selenocysteine Se-(3-amino-3-carboxypropyl)transferase, EC 2.5.1.48
   Selenocysteine + O-Succinylhomoserine ⇌ H+ + Succinate + Selenocystathionine  (cytosol)
   Genes: DS996841_1_542 or DS996851_1_88

7. O-Succinyl-L-homoserine succinate-lyase (adding cysteine), EC 2.5.1.48
   L-Cysteine + O-Succinyl-L-homoserine ⇌ H+ + Succinate + (2R)-2-azaniumyl-4-{[(2R)-2-azaniumyl-2-carboxylatoethyl]sulfanyl}butanoate  (cytosol)
   Genes: DS996841_1_542 or DS996851_1_88

8. L-cystathionine L-homocysteine-lyase (deaminating; pyruvate-forming), EC 4.4.1.13
   H2O + (2R)-2-azaniumyl-4-{[(2R)-2-azaniumyl-2-carboxylatoethyl]sulfanyl}butanoate → NH3 + Pyruvate + Homocysteine  (cytosol)
   Genes: DS996841_1_542 or DS996843_1_127 or DS996851_1_88

9. Selenocystathionine L-homocysteine-lyase (deaminating), EC 4.4.1.13
   H2O + Selenocystathionine → NH3 + Pyruvate + Selenohomocysteine  (cytosol)
   Genes: DS996841_1_542 or DS996843_1_127 or DS996851_1_88

10. O-Acetylhomoserine succinate-lyase (adding cysteine), EC 2.5.1.48
   Selenocysteine + O-Acetylhomoserine ⇌ H+ + Acetate + Selenocystathionine  (cytosol)
   Genes: DS996841_1_542 or DS996851_1_88

11. O-Acetyl-L-homoserine succinate-lyase (adding cysteine), EC 2.5.1.48
   O-Acetyl-L-homoserine + L-Cysteine ⇌ H+ + Acetate + Cystathionine  (cytosol)
   Genes: DS996841_1_542 or DS996851_1_88

12. Cystathionine L-homocysteine-lyase (deaminating), EC 4.4.1.13
   H2O + Cystathionine → NH3 + Pyruvate + Homocysteine  (cytosol)
   Genes: DS996841_1_542 or DS996843_1_127 or DS996851_1_88

13. O-phosphorylhomoserine:selenocysteine Se-(3-amino-3-carboxypropyl)transferase, EC 2.5.1.48
   Selenocysteine + O-Phosphorylhomoserine ⇌ Phosphate + H+ + Selenocystathionine  (cytosol)
   Genes: DS996841_1_542 or DS996851_1_88

14. O-succinylhomoserine lyase (methanethiol), EC 2.5.1.48
   MTTL + O-Succinyl-L-homoserine → H+ + L-Methionine + Succinate  (cytosol)
   Genes: DS996841_1_542 or DS996851_1_88

15. S-Alkyl-L-cysteine alkylthiol-lyase (deaminating), EC 4.4.1.13
   H2O + H+ + S-Alkyl-L-cysteine → NH3 + Pyruvate + Alkyl thiol  (cytosol)
   Genes: DS996841_1_542 or DS996843_1_127 or DS996851_1_88

16. RS-CH2-CH(NH3+)COO- thiol-lyase (deaminating), EC 4.4.1.13
   H2O + H+ + S-Aryl-L-cysteine → NH3 + Pyruvate + RSH  (cytosol)
   Genes: DS996841_1_542 or DS996843_1_127 or DS996851_1_88

17. O-phosphorylhomoserine:selenocysteine Se-(3-amino-3-carboxypropyl)transferase, EC 2.5.1.48
   O-Phospho-L-homoserine + Selenocysteine → Phosphate + Selenocystathionine  (cytosol)
   Genes: DS996841_1_542 or DS996851_1_88

Subsystem: L-methionine biosynthesis I